Nucleotide salvage pathway in Enterococcus faecalis D173
Subsystem of AGORA2 Enterococcus faecalis D173, a genome-scale metabolic model of Enterococcus faecalis D173, version 2.01. It holds 4 reactions and 4 genes.

1. Adenine Phosphoribosyltransferase (ADPT), EC 2.4.2.7, 2.4.2.8
   Adenine + 5-Phospho-alpha-D-ribose 1-diphosphate → AMP + Diphosphate  (cytosol)
   Genes: WOS_RS11385

2. Guanine Phosphoribosyltransferase (GUAPRT), EC 2.4.2.22, 2.4.2.7, 2.4.2.8
   Guanine + 5-Phospho-alpha-D-ribose 1-diphosphate → GMP + Diphosphate  (cytosol)
   Genes: WOS_RS05035

3. Hypoxanthine Phosphoribosyltransferase (Hypoxanthine) (HXPRT), EC 2.4.2.8
   Hypoxanthine + 5-Phospho-alpha-D-ribose 1-diphosphate → IMP + Diphosphate  (cytosol)
   Genes: WOS_RS05035

4. uracil phosphoribosyltransferase (UPPRT), EC 2.4.2.9
   5-Phospho-alpha-D-ribose 1-diphosphate + uracil → Diphosphate + UMP  (cytosol)
   Genes: WOS_RS11545 and (WOS_RS11545 or WOS_RS14115)

Genes: WOS_RS11385, WOS_RS05035, WOS_RS11545, WOS_RS14115